S46_minglc_871_04-11-2021 (andreas-wagner-uzh/community-assembly-2022): D-Arginine and D-ornithine metabolism
Organism: an organism or community that the file does not name
3 reactions.
The model file names no subsystems; reactions are grouped by the subsystem or pathway that their identifiers have in BiGG, VMH, KEGG or MetaCyc, so a group may be only a fragment of its pathway.

1. L-Ornithine racemase (R00672)
   Ornithine <-> D-Ornithine  (cytosol)

2. L-Arginine racemase (R00567)
   L-Arginine <-> D-Arginine  (cytosol)

3. D-Arginine amidinohydrolase (R02458)
   H2O + D-Arginine -> urea + D-Ornithine  (cytosol)